ecModel (SysBioChalmers/EnzymeConstrained_humanModels): Fatty acid activation (cytosolic)
Organism: Homo sapiens
133 reactions and 16 genes.
The model file names no subsystems; reactions are grouped by the subsystem or pathway that their identifiers have in BiGG, VMH, KEGG or MetaCyc, so a group may be only a fragment of its pathway.

1. (arm)
   AMP + butyryl-CoA + PPi => pmet_HMR_0156  (cytosol)
   Genes: ACSM3 or ACSM2B or ACSM1 or ACSM5 or ACSM2A or ACSM4

2. (arm)
   AMP + pentanoyl-CoA + PPi => pmet_HMR_0165  (cytosol)
   Genes: ACSM3 or ACSM2B or ACSM1 or ACSM5 or ACSM2A or ACSM4

3. (arm)
   AMP + hexanoyl-CoA + PPi => pmet_HMR_0168  (cytosol)
   Genes: ACSM3 or ACSM2B or ACSM1 or ACSM5 or ACSM2A or ACSM4

4. (arm)
   AMP + heptanoyl-CoA + PPi => pmet_HMR_0171  (cytosol)
   Genes: ACSM3 or ACSM2B or ACSM1 or ACSM5 or ACSM2A or ACSM4

5. (arm)
   AMP + octanoyl-CoA + PPi => pmet_HMR_0174  (cytosol)
   Genes: ACSM3 or ACSM2B or ACSM1 or ACSM5 or ACSM2A or ACSM4

6. (arm)
   AMP + nonanoyl-CoA + PPi => pmet_HMR_0177  (cytosol)
   Genes: ACSM3 or ACSM2B or ACSM1 or ACSM5 or ACSM2A or ACSM4

7. (arm)
   AMP + decanoyl-CoA + PPi => pmet_HMR_0180  (cytosol)
   Genes: ACSM3 or ACSM2B or ACSM1 or ACSM5 or ACSM2A or ACSM4

8. (arm)
   AMP + PPi + undecanoyl-CoA => pmet_HMR_0184  (cytosol)
   Genes: ACSM3 or ACSM2B or ACSM1 or ACSM5 or ACSM2A or ACSM4

9. (arm)
   AMP + lauroyl-CoA + PPi => pmet_HMR_0188  (cytosol)
   Genes: ACSL4 or ACSBG1 or ACSL3 or ACSBG2 or SLC27A2 or ACSL1 or ACSL6 or ACSL5

10. (arm)
   AMP + PPi + tridecanoyl-CoA => pmet_HMR_0192  (cytosol)
   Genes: ACSL4 or ACSBG1 or ACSL3 or ACSBG2 or SLC27A2 or ACSL1 or ACSL6 or ACSL5

11. (arm)
   AMP + myristoyl-CoA + PPi => pmet_HMR_0196  (cytosol)
   Genes: ACSL4 or ACSBG1 or ACSL3 or ACSBG2 or SLC27A2 or ACSL1 or ACSL6 or ACSL5

12. (arm)
   (9E)-tetradecenoic acid + ATP + CoA => pmet_HMR_0200  (cytosol)
   Genes: ACSL4 or ACSBG1 or ACSL3 or ACSBG2 or SLC27A2 or ACSL1 or ACSL6 or ACSL5

13. (arm)
   (7Z)-tetradecenoic acid + ATP + CoA => pmet_HMR_0204  (cytosol)
   Genes: ACSL4 or ACSBG1 or ACSL3 or ACSBG2 or SLC27A2 or ACSL1 or ACSL6 or ACSL5

14. (arm)
   5-tetradecenoyl-CoA + AMP + PPi => pmet_HMR_0209  (cytosol)
   Genes: ACSL4 or ACSBG1 or ACSL3 or ACSBG2 or SLC27A2 or ACSL1 or ACSL6 or ACSL5

15. (arm)
   AMP + pentadecanoyl-CoA + PPi => pmet_HMR_0213  (cytosol)
   Genes: ACSL4 or ACSBG1 or ACSL3 or ACSBG2 or SLC27A2 or ACSL1 or ACSL6 or ACSL5

16. (arm)
   AMP + palmitoyl-CoA + PPi => pmet_HMR_0217  (cytosol)
   Genes: ACSL4 or ACSBG1 or ACSL3 or ACSBG2 or SLC27A2 or ACSL1 or ACSL6 or ACSL5

17. (arm)
   AMP + palmitoleoyl-CoA + PPi => pmet_HMR_0226  (cytosol)
   Genes: ACSL4 or ACSBG1 or ACSL3 or ACSBG2 or SLC27A2 or ACSL1 or ACSL6 or ACSL5

18. (arm)
   7-hexadecenoyl-CoA + AMP + PPi => pmet_HMR_0233  (cytosol)
   Genes: ACSL4 or ACSBG1 or ACSL3 or ACSBG2 or SLC27A2 or ACSL1 or ACSL6 or ACSL5

19. (arm)
   AMP + heptadecanoyl-CoA + PPi => pmet_HMR_0237  (cytosol)
   Genes: ACSL4 or ACSBG1 or ACSL3 or ACSBG2 or SLC27A2 or ACSL1 or ACSL6 or ACSL5

20. (arm)
   (10Z)-heptadecenoic acid + ATP + CoA => pmet_HMR_0241  (cytosol)
   Genes: ACSL4 or ACSBG1 or ACSL3 or ACSBG2 or SLC27A2 or ACSL1 or ACSL6 or ACSL5

21. (arm)
   9-heptadecenoyl-CoA + AMP + PPi => pmet_HMR_0245  (cytosol)
   Genes: ACSL4 or ACSBG1 or ACSL3 or ACSBG2 or SLC27A2 or ACSL1 or ACSL6 or ACSL5

22. (arm)
   AMP + PPi + stearoyl-CoA => pmet_HMR_0249  (cytosol)
   Genes: ACSL4 or ACSBG1 or ACOT2 or ACSL3 or ACSBG2 or SLC27A2 or ACSL1 or ACSL6 or ACOT4 or ACSL5

23. (arm)
   (13Z)-octadecenoic acid + ATP + CoA => pmet_HMR_0255  (cytosol)
   Genes: ACSL4 or ACSBG1 or ACSL3 or ACSBG2 or SLC27A2 or ACSL1 or ACSL6 or ACSL5

24. (arm)
   AMP + cis-vaccenoyl-CoA + PPi => pmet_HMR_0259  (cytosol)
   Genes: ACSL4 or ACSBG1 or ACSL3 or ACSBG2 or SLC27A2 or ACSL1 or ACSL6 or ACSL5

25. (arm)
   ATP + CoA + oleate => pmet_HMR_0263  (cytosol)
   Genes: ACSL4 or ACSBG1 or ACSL3 or ACSBG2 or SLC27A2 or ACSL1 or ACSL6 or ACSL5

26. (arm)
   (9E)-octadecenoyl-CoA + AMP + PPi => pmet_HMR_0267  (cytosol)
   Genes: ACSL4 or ACSBG1 or ACSL3 or ACSBG2 or SLC27A2 or ACSL1 or ACSL6 or ACSL5

27. (arm)
   (13Z)-octadecenoyl-CoA + AMP + PPi => pmet_HMR_0271  (cytosol)
   Genes: ACSL4 or ACSBG1 or ACSL3 or ACSBG2 or SLC27A2 or ACSL1 or ACSL6 or ACSL5

28. (arm)
   (6Z,9Z)-octadecadienoic acid + ATP + CoA => pmet_HMR_0275  (cytosol)
   Genes: ACSL4 or ACSBG1 or ACSL3 or ACSBG2 or SLC27A2 or ACSL1 or ACSL6 or ACSL5

29. (arm)
   AMP + nonadecanoyl-CoA + PPi => pmet_HMR_0279  (cytosol)
   Genes: ACSL4 or ACSBG1 or ACSL3 or ACSBG2 or SLC27A2 or ACSL1 or ACSL6 or ACSL5

30. (arm)
   AMP + eicosanoyl-CoA + PPi => pmet_HMR_0283  (cytosol)
   Genes: ACSL4 or ACSBG1 or ACSL3 or ACSBG2 or SLC27A2 or ACSL1 or ACSL6 or ACSL5

31. (arm)
   (13Z)-eicosenoic acid + ATP + CoA => pmet_HMR_0289  (cytosol)
   Genes: ACSL4 or ACSBG1 or ACSL3 or ACSBG2 or SLC27A2 or ACSL1 or ACSL6 or ACSL5

32. (arm)
   (11Z)-eicosenoyl-CoA + AMP + PPi => pmet_HMR_0293  (cytosol)
   Genes: ACSL4 or ACSBG1 or ACSL3 or ACSBG2 or SLC27A2 or ACSL1 or ACSL6 or ACSL5

33. (arm)
   9-eicosenoic acid + ATP + CoA => pmet_HMR_0297  (cytosol)
   Genes: ACSL4 or ACSBG1 or ACSL3 or ACSBG2 or SLC27A2 or ACSL1 or ACSL6 or ACSL5

34. (arm)
   (8Z,11Z)-eicosadienoyl-CoA + AMP + PPi => pmet_HMR_0301  (cytosol)
   Genes: ACSL4 or ACSBG1 or ACSL3 or ACSBG2 or SLC27A2 or ACSL1 or ACSL6 or ACSL5

35. (arm)
   (5Z,8Z,11Z)-eicosatrienoyl-CoA + AMP + PPi => pmet_HMR_0305  (cytosol)
   Genes: ACSL4 or ACSBG1 or ACSL3 or ACSBG2 or SLC27A2 or ACSL1 or ACSL6 or ACSL5

36. (arm)
   AMP + heneicosanoyl-CoA + PPi => pmet_HMR_0309  (cytosol)
   Genes: ACSL4 or ACSBG1 or ACSL3 or ACSBG2 or SLC27A2 or ACSL1 or ACSL6 or ACSL5

37. (arm)
   AMP + docosanoyl-CoA + PPi => pmet_HMR_0313  (cytosol)
   Genes: ACSL4 or ACSBG1 or ACSL3 or ACSBG2 or SLC27A2 or ACSL1 or ACSL6 or ACSL5

38. (arm)
   (13Z)-docosenoyl-CoA + AMP + PPi => pmet_HMR_0319  (cytosol)
   Genes: ACSL4 or ACSBG1 or ACSL3 or ACSBG2 or SLC27A2 or ACSL1 or ACSL6 or ACSL5

39. (arm)
   (11Z)-docosenoyl-CoA + AMP + PPi => pmet_HMR_0323  (cytosol)
   Genes: ACSL4 or ACSBG1 or ACSL3 or ACSBG2 or SLC27A2 or ACSL1 or ACSL6 or ACSL5

40. (arm)
   AMP + PPi + tricosanoyl-CoA => pmet_HMR_0327  (cytosol)
   Genes: ACSL4 or ACSBG1 or ACSL3 or ACSBG2 or SLC27A2 or ACSL1 or ACSL6 or ACSL5

41. (arm)
   AMP + PPi + tetracosanoyl-CoA => pmet_HMR_0331  (cytosol)
   Genes: ACSL4 or ACSBG1 or ACSL3 or ACSBG2 or SLC27A2 or ACSL1 or ACSL6 or ACSL5

42. (arm)
   (15Z)-tetracosenoyl-CoA + AMP + PPi => pmet_HMR_0337  (cytosol)
   Genes: ACSL4 or ACSBG1 or ACSL3 or ACSBG2 or SLC27A2 or ACSL1 or ACSL6 or ACSL5

43. (arm)
   AMP + hexacosanoyl-CoA + PPi => pmet_HMR_0341  (cytosol)
   Genes: ACSL4 or ACSBG1 or ACSL3 or ACSBG2 or SLC27A2 or ACSL1 or ACSL6 or ACSL5

44. (arm)
   AMP + hexacosenoyl-CoA + PPi => pmet_HMR_0345  (cytosol)
   Genes: ACSL4 or ACSBG1 or ACSL3 or ACSBG2 or SLC27A2 or ACSL1 or ACSL6 or ACSL5

45. (arm)
   AMP + linolenoyl-CoA + PPi => pmet_HMR_0349  (cytosol)
   Genes: ACSL4 or ACSBG1 or ACSL3 or ACSBG2 or SLC27A2 or ACSL1 or ACSL6 or ACSL5

46. (arm)
   (6Z,9Z,12Z,15Z)-octadecatetraenoyl-CoA + AMP + PPi => pmet_HMR_0353  (cytosol)
   Genes: ACSL4 or ACSBG1 or ACSL3 or ACSBG2 or SLC27A2 or ACSL1 or ACSL6 or ACSL5

47. (arm)
   (8Z,11Z,14Z,17Z)-eicosatetraenoyl-CoA + AMP + PPi => pmet_HMR_0357  (cytosol)
   Genes: ACSL4 or ACSBG1 or ACSL3 or ACSBG2 or SLC27A2 or ACSL1 or ACSL6 or ACSL5

48. (arm)
   (5Z,8Z,11Z,14Z,17Z)-eicosapentaenoyl-CoA + AMP + PPi => pmet_HMR_0361  (cytosol)
   Genes: ACSL4 or ACSBG1 or ACSL3 or ACSBG2 or SLC27A2 or ACSL1 or ACSL6 or ACSL5

49. (arm)
   (7Z,10Z,13Z,16Z,19Z)-docosapentaenoyl-CoA + AMP + PPi => pmet_HMR_0365  (cytosol)
   Genes: ACSL4 or ACSBG1 or ACSL3 or ACSBG2 or SLC27A2 or ACSL1 or ACSL6 or ACSL5

50. (arm)
   (9Z,12Z,15Z,18Z,21Z)-TPA + ATP + CoA => pmet_HMR_0369  (cytosol)
   Genes: ACSL4 or ACSBG1 or ACSL3 or ACSBG2 or SLC27A2 or ACSL1 or ACSL6 or ACSL5

51. (arm)
   (6Z,9Z,12Z,15Z,18Z,21Z)-THA + ATP + CoA => pmet_HMR_0373  (cytosol)
   Genes: ACSL4 or ACSBG1 or ACSL3 or ACSBG2 or SLC27A2 or ACSL1 or ACSL6 or ACSL5

52. (arm)
   (4Z,7Z,10Z,13Z,16Z,19Z)-docosahexaenoyl-CoA + AMP + PPi => pmet_HMR_0377  (cytosol)
   Genes: ACSL4 or ACSBG1 or ACSL3 or ACSBG2 or SLC27A2 or ACSL1 or ACSL6 or ACSL5

53. (arm)
   (11Z,14Z,17Z)-eicosatrienoic acid + ATP + CoA => pmet_HMR_0381  (cytosol)
   Genes: ACSL4 or ACSBG1 or ACSL3 or ACSBG2 or SLC27A2 or ACSL1 or ACSL6 or ACSL5

54. (arm)
   13,16,19-docosatrienoic acid + ATP + CoA => pmet_HMR_0385  (cytosol)
   Genes: ACSL4 or ACSBG1 or ACSL3 or ACSBG2 or SLC27A2 or ACSL1 or ACSL6 or ACSL5

55. (arm)
   10,13,16,19-docosatetraenoic acid + ATP + CoA => pmet_HMR_0389  (cytosol)
   Genes: ACSL4 or ACSBG1 or ACSL3 or ACSBG2 or SLC27A2 or ACSL1 or ACSL6 or ACSL5

56. (arm)
   12,15,18,21-tetracosatetraenoic acid + ATP + CoA => pmet_HMR_0393  (cytosol)
   Genes: ACSL4 or ACSBG1 or ACSL3 or ACSBG2 or SLC27A2 or ACSL1 or ACSL6 or ACSL5

57. (arm)
   AMP + linoleoyl-CoA + PPi => pmet_HMR_0397  (cytosol)
   Genes: ACSL4 or ACSBG1 or ACSL3 or ACSBG2 or SLC27A2 or ACSL1 or ACSL6 or ACSL5

58. (arm)
   AMP + gamma-linolenoyl-CoA + PPi => pmet_HMR_0401  (cytosol)
   Genes: ACSL4 or ACSBG1 or ACSL3 or ACSBG2 or SLC27A2 or ACSL1 or ACSL6 or ACSL5

59. (arm)
   AMP + dihomo-gamma-linolenoyl-CoA + PPi => pmet_HMR_0405  (cytosol)
   Genes: ACSL4 or ACSBG1 or ACSL3 or ACSBG2 or SLC27A2 or ACSL1 or ACSL6 or ACSL5

60. (arm)
   AMP + arachidonyl-CoA + PPi => pmet_HMR_0409  (cytosol)
   Genes: ACSL4 or ACSBG1 or ACSL3 or ACSBG2 or SLC27A2 or ACSL1 or ACSL6 or ACSL5

61. (arm)
   (7Z,10Z,13Z,16Z)-docosatetraenoyl-CoA + AMP + PPi => pmet_HMR_0413  (cytosol)
   Genes: ACSL4 or ACSBG1 or ACSL3 or ACSBG2 or SLC27A2 or ACSL1 or ACSL6 or ACSL5

62. (arm)
   (9Z,12Z,15Z,18Z)-TTA + ATP + CoA => pmet_HMR_0417  (cytosol)
   Genes: ACSL4 or ACSBG1 or ACSL3 or ACSBG2 or SLC27A2 or ACSL1 or ACSL6 or ACSL5

63. (arm)
   (6Z,9Z,12Z,15Z,18Z)-TPA + ATP + CoA => pmet_HMR_0421  (cytosol)
   Genes: ACSL4 or ACSBG1 or ACSL3 or ACSBG2 or SLC27A2 or ACSL1 or ACSL6 or ACSL5

64. (arm)
   (4Z,7Z,10Z,13Z,16Z)-DPA + ATP + CoA => pmet_HMR_0425  (cytosol)
   Genes: ACSL4 or ACSBG1 or ACSL3 or ACSBG2 or SLC27A2 or ACSL1 or ACSL6 or ACSL5

65. (arm)
   (11Z,14Z)-eicosadienoic acid + ATP + CoA => pmet_HMR_0429  (cytosol)
   Genes: ACSL4 or ACSBG1 or ACSL3 or ACSBG2 or SLC27A2 or ACSL1 or ACSL6 or ACSL5

66. (arm)
   (13Z,16Z)-docosadienoic acid + ATP + CoA => pmet_HMR_0433  (cytosol)
   Genes: ACSL4 or ACSBG1 or ACSL3 or ACSBG2 or SLC27A2 or ACSL1 or ACSL6 or ACSL5

67. (arm)
   10,13,16-docosatrienoyl-CoA + AMP + PPi => pmet_HMR_0437  (cytosol)
   Genes: ACSL4 or ACSBG1 or ACSL3 or ACSBG2 or SLC27A2 or ACSL1 or ACSL6 or ACSL5

68. (reversible) (arm)
   ATP + butyrate + CoA => pmet_HMR_0156_REV  (cytosol)
   Genes: ACSM3 or ACSM2B or ACSM1 or ACSM5 or ACSM2A or ACSM4

69. (reversible) (arm)
   ATP + CoA + valeric acid => pmet_HMR_0165_REV  (cytosol)
   Genes: ACSM3 or ACSM2B or ACSM1 or ACSM5 or ACSM2A or ACSM4

70. (reversible) (arm)
   ATP + CoA + hexanoic acid => pmet_HMR_0168_REV  (cytosol)
   Genes: ACSM3 or ACSM2B or ACSM1 or ACSM5 or ACSM2A or ACSM4

71. (reversible) (arm)
   ATP + CoA + heptylic acid => pmet_HMR_0171_REV  (cytosol)
   Genes: ACSM3 or ACSM2B or ACSM1 or ACSM5 or ACSM2A or ACSM4

72. (reversible) (arm)
   ATP + CoA + octanoic acid => pmet_HMR_0174_REV  (cytosol)
   Genes: ACSM3 or ACSM2B or ACSM1 or ACSM5 or ACSM2A or ACSM4

73. (reversible) (arm)
   ATP + CoA + nonanoic acid => pmet_HMR_0177_REV  (cytosol)
   Genes: ACSM3 or ACSM2B or ACSM1 or ACSM5 or ACSM2A or ACSM4

74. (reversible) (arm)
   ATP + CoA + decanoic acid => pmet_HMR_0180_REV  (cytosol)
   Genes: ACSM3 or ACSM2B or ACSM1 or ACSM5 or ACSM2A or ACSM4

75. (reversible) (arm)
   ATP + CoA + undecylic acid => pmet_HMR_0184_REV  (cytosol)
   Genes: ACSM3 or ACSM2B or ACSM1 or ACSM5 or ACSM2A or ACSM4

76. (reversible) (arm)
   ATP + CoA + lauric acid => pmet_HMR_0188_REV  (cytosol)
   Genes: ACSL4 or ACSBG1 or ACSL3 or ACSBG2 or SLC27A2 or ACSL1 or ACSL6 or ACSL5

77. (reversible) (arm)
   ATP + CoA + tridecylic acid => pmet_HMR_0192_REV  (cytosol)
   Genes: ACSL4 or ACSBG1 or ACSL3 or ACSBG2 or SLC27A2 or ACSL1 or ACSL6 or ACSL5

78. (reversible) (arm)
   ATP + CoA + myristic acid => pmet_HMR_0196_REV  (cytosol)
   Genes: ACSL4 or ACSBG1 or ACSL3 or ACSBG2 or SLC27A2 or ACSL1 or ACSL6 or ACSL5

79. (reversible) (arm)
   (9E)-tetradecenoyl-CoA + AMP + PPi => pmet_HMR_0200_REV  (cytosol)
   Genes: ACSL4 or ACSBG1 or ACSL3 or ACSBG2 or SLC27A2 or ACSL1 or ACSL6 or ACSL5

80. (reversible) (arm)
   (7Z)-tetradecenoyl-CoA + AMP + PPi => pmet_HMR_0204_REV  (cytosol)
   Genes: ACSL4 or ACSBG1 or ACSL3 or ACSBG2 or SLC27A2 or ACSL1 or ACSL6 or ACSL5

81. (reversible) (arm)
   ATP + CoA + physeteric acid => pmet_HMR_0209_REV  (cytosol)
   Genes: ACSL4 or ACSBG1 or ACSL3 or ACSBG2 or SLC27A2 or ACSL1 or ACSL6 or ACSL5

82. (reversible) (arm)
   ATP + CoA + pentadecylic acid => pmet_HMR_0213_REV  (cytosol)
   Genes: ACSL4 or ACSBG1 or ACSL3 or ACSBG2 or SLC27A2 or ACSL1 or ACSL6 or ACSL5

83. (reversible) (arm)
   ATP + CoA + palmitate => pmet_HMR_0217_REV  (cytosol)
   Genes: ACSL4 or ACSBG1 or ACSL3 or ACSBG2 or SLC27A2 or ACSL1 or ACSL6 or ACSL5

84. (reversible) (arm)
   ATP + CoA + palmitolate => pmet_HMR_0226_REV  (cytosol)
   Genes: ACSL4 or ACSBG1 or ACSL3 or ACSBG2 or SLC27A2 or ACSL1 or ACSL6 or ACSL5

85. (reversible) (arm)
   7-palmitoleic acid + ATP + CoA => pmet_HMR_0233_REV  (cytosol)
   Genes: ACSL4 or ACSBG1 or ACSL3 or ACSBG2 or SLC27A2 or ACSL1 or ACSL6 or ACSL5

86. (reversible) (arm)
   ATP + CoA + margaric acid => pmet_HMR_0237_REV  (cytosol)
   Genes: ACSL4 or ACSBG1 or ACSL3 or ACSBG2 or SLC27A2 or ACSL1 or ACSL6 or ACSL5

87. (reversible) (arm)
   (10Z)-heptadecenoyl-CoA + AMP + PPi => pmet_HMR_0241_REV  (cytosol)
   Genes: ACSL4 or ACSBG1 or ACSL3 or ACSBG2 or SLC27A2 or ACSL1 or ACSL6 or ACSL5

88. (reversible) (arm)
   9-heptadecylenic acid + ATP + CoA => pmet_HMR_0245_REV  (cytosol)
   Genes: ACSL4 or ACSBG1 or ACSL3 or ACSBG2 or SLC27A2 or ACSL1 or ACSL6 or ACSL5

89. (reversible) (arm)
   ATP + CoA + stearate => pmet_HMR_0249_REV  (cytosol)
   Genes: ACSL4 or ACSBG1 or ACOT2 or ACSL3 or ACSBG2 or SLC27A2 or ACSL1 or ACSL6 or ACOT4 or ACSL5

90. (reversible) (arm)
   (13Z)-octadecenoyl-CoA + AMP + PPi => pmet_HMR_0255_REV  (cytosol)
   Genes: ACSL4 or ACSBG1 or ACSL3 or ACSBG2 or SLC27A2 or ACSL1 or ACSL6 or ACSL5

91. (reversible) (arm)
   ATP + cis-vaccenic acid + CoA => pmet_HMR_0259_REV  (cytosol)
   Genes: ACSL4 or ACSBG1 or ACSL3 or ACSBG2 or SLC27A2 or ACSL1 or ACSL6 or ACSL5

92. (reversible) (arm)
   ATP + CoA + elaidate => pmet_HMR_0267_REV  (cytosol)
   Genes: ACSL4 or ACSBG1 or ACSL3 or ACSBG2 or SLC27A2 or ACSL1 or ACSL6 or ACSL5

93. (reversible) (arm)
   (7Z)-octadecenoic acid + ATP + CoA => pmet_HMR_0271_REV  (cytosol)
   Genes: ACSL4 or ACSBG1 or ACSL3 or ACSBG2 or SLC27A2 or ACSL1 or ACSL6 or ACSL5

94. (reversible) (arm)
   (6Z,9Z)-octadecadienoyl-CoA + AMP + PPi => pmet_HMR_0275_REV  (cytosol)
   Genes: ACSL4 or ACSBG1 or ACSL3 or ACSBG2 or SLC27A2 or ACSL1 or ACSL6 or ACSL5

95. (reversible) (arm)
   ATP + CoA + nonadecylic acid => pmet_HMR_0279_REV  (cytosol)
   Genes: ACSL4 or ACSBG1 or ACSL3 or ACSBG2 or SLC27A2 or ACSL1 or ACSL6 or ACSL5

96. (reversible) (arm)
   ATP + CoA + eicosanoate => pmet_HMR_0283_REV  (cytosol)
   Genes: ACSL4 or ACSBG1 or ACSL3 or ACSBG2 or SLC27A2 or ACSL1 or ACSL6 or ACSL5

97. (reversible) (arm)
   (13Z)-eicosenoyl-CoA + AMP + PPi => pmet_HMR_0289_REV  (cytosol)
   Genes: ACSL4 or ACSBG1 or ACSL3 or ACSBG2 or SLC27A2 or ACSL1 or ACSL6 or ACSL5

98. (reversible) (arm)
   ATP + cis-gondoic acid + CoA => pmet_HMR_0293_REV  (cytosol)
   Genes: ACSL4 or ACSBG1 or ACSL3 or ACSBG2 or SLC27A2 or ACSL1 or ACSL6 or ACSL5

99. (reversible) (arm)
   9-eicosenoyl-CoA + AMP + PPi => pmet_HMR_0297_REV  (cytosol)
   Genes: ACSL4 or ACSBG1 or ACSL3 or ACSBG2 or SLC27A2 or ACSL1 or ACSL6 or ACSL5

100. (reversible) (arm)
   8,11-eicosadienoic acid + ATP + CoA => pmet_HMR_0301_REV  (cytosol)
   Genes: ACSL4 or ACSBG1 or ACSL3 or ACSBG2 or SLC27A2 or ACSL1 or ACSL6 or ACSL5

101. (reversible) (arm)
   ATP + CoA + mead acid => pmet_HMR_0305_REV  (cytosol)
   Genes: ACSL4 or ACSBG1 or ACSL3 or ACSBG2 or SLC27A2 or ACSL1 or ACSL6 or ACSL5

102. (reversible) (arm)
   ATP + CoA + henicosanoic acid => pmet_HMR_0309_REV  (cytosol)
   Genes: ACSL4 or ACSBG1 or ACSL3 or ACSBG2 or SLC27A2 or ACSL1 or ACSL6 or ACSL5

103. (reversible) (arm)
   ATP + behenic acid + CoA => pmet_HMR_0313_REV  (cytosol)
   Genes: ACSL4 or ACSBG1 or ACSL3 or ACSBG2 or SLC27A2 or ACSL1 or ACSL6 or ACSL5

104. (reversible) (arm)
   ATP + cis-erucic acid + CoA => pmet_HMR_0319_REV  (cytosol)
   Genes: ACSL4 or ACSBG1 or ACSL3 or ACSBG2 or SLC27A2 or ACSL1 or ACSL6 or ACSL5

105. (reversible) (arm)
   ATP + cis-cetoleic acid + CoA => pmet_HMR_0323_REV  (cytosol)
   Genes: ACSL4 or ACSBG1 or ACSL3 or ACSBG2 or SLC27A2 or ACSL1 or ACSL6 or ACSL5

106. (reversible) (arm)
   ATP + CoA + tricosanoic acid => pmet_HMR_0327_REV  (cytosol)
   Genes: ACSL4 or ACSBG1 or ACSL3 or ACSBG2 or SLC27A2 or ACSL1 or ACSL6 or ACSL5

107. (reversible) (arm)
   ATP + CoA + lignocerate => pmet_HMR_0331_REV  (cytosol)
   Genes: ACSL4 or ACSBG1 or ACSL3 or ACSBG2 or SLC27A2 or ACSL1 or ACSL6 or ACSL5

108. (reversible) (arm)
   ATP + CoA + nervonic acid => pmet_HMR_0337_REV  (cytosol)
   Genes: ACSL4 or ACSBG1 or ACSL3 or ACSBG2 or SLC27A2 or ACSL1 or ACSL6 or ACSL5

109. (reversible) (arm)
   ATP + cerotic acid + CoA => pmet_HMR_0341_REV  (cytosol)
   Genes: ACSL4 or ACSBG1 or ACSL3 or ACSBG2 or SLC27A2 or ACSL1 or ACSL6 or ACSL5

110. (reversible) (arm)
   ATP + CoA + ximenic acid => pmet_HMR_0345_REV  (cytosol)
   Genes: ACSL4 or ACSBG1 or ACSL3 or ACSBG2 or SLC27A2 or ACSL1 or ACSL6 or ACSL5

111. (reversible) (arm)
   ATP + CoA + linolenate => pmet_HMR_0349_REV  (cytosol)
   Genes: ACSL4 or ACSBG1 or ACSL3 or ACSBG2 or SLC27A2 or ACSL1 or ACSL6 or ACSL5

112. (reversible) (arm)
   ATP + CoA + stearidonic acid => pmet_HMR_0353_REV  (cytosol)
   Genes: ACSL4 or ACSBG1 or ACSL3 or ACSBG2 or SLC27A2 or ACSL1 or ACSL6 or ACSL5

113. (reversible) (arm)
   ATP + CoA + omega-3-arachidonic acid => pmet_HMR_0357_REV  (cytosol)
   Genes: ACSL4 or ACSBG1 or ACSL3 or ACSBG2 or SLC27A2 or ACSL1 or ACSL6 or ACSL5

114. (reversible) (arm)
   ATP + CoA + EPA => pmet_HMR_0361_REV  (cytosol)
   Genes: ACSL4 or ACSBG1 or ACSL3 or ACSBG2 or SLC27A2 or ACSL1 or ACSL6 or ACSL5

115. (reversible) (arm)
   ATP + CoA + DPA => pmet_HMR_0365_REV  (cytosol)
   Genes: ACSL4 or ACSBG1 or ACSL3 or ACSBG2 or SLC27A2 or ACSL1 or ACSL6 or ACSL5

116. (reversible) (arm)
   (9Z,12Z,15Z,18Z,21Z)-tetracosapentaenoyl-CoA + AMP + PPi => pmet_HMR_0369_REV  (cytosol)
   Genes: ACSL4 or ACSBG1 or ACSL3 or ACSBG2 or SLC27A2 or ACSL1 or ACSL6 or ACSL5

117. (reversible) (arm)
   (6Z,9Z,12Z,15Z,18Z,21Z)-tetracosahexaenoyl-CoA + AMP + PPi => pmet_HMR_0373_REV  (cytosol)
   Genes: ACSL4 or ACSBG1 or ACSL3 or ACSBG2 or SLC27A2 or ACSL1 or ACSL6 or ACSL5

118. (reversible) (arm)
   ATP + CoA + DHA => pmet_HMR_0377_REV  (cytosol)
   Genes: ACSL4 or ACSBG1 or ACSL3 or ACSBG2 or SLC27A2 or ACSL1 or ACSL6 or ACSL5

119. (reversible) (arm)
   (11Z,14Z,17Z)-eicosatrienoyl-CoA + AMP + PPi => pmet_HMR_0381_REV  (cytosol)
   Genes: ACSL4 or ACSBG1 or ACSL3 or ACSBG2 or SLC27A2 or ACSL1 or ACSL6 or ACSL5

120. (reversible) (arm)
   13,16,19-docosatrienoyl-CoA + AMP + PPi => pmet_HMR_0385_REV  (cytosol)
   Genes: ACSL4 or ACSBG1 or ACSL3 or ACSBG2 or SLC27A2 or ACSL1 or ACSL6 or ACSL5

121. (reversible) (arm)
   10,13,16,19-docosatetraenoyl-CoA + AMP + PPi => pmet_HMR_0389_REV  (cytosol)
   Genes: ACSL4 or ACSBG1 or ACSL3 or ACSBG2 or SLC27A2 or ACSL1 or ACSL6 or ACSL5

122. (reversible) (arm)
   12,15,18,21-tetracosatetraenoyl-CoA + AMP + PPi => pmet_HMR_0393_REV  (cytosol)
   Genes: ACSL4 or ACSBG1 or ACSL3 or ACSBG2 or SLC27A2 or ACSL1 or ACSL6 or ACSL5

123. (reversible) (arm)
   ATP + CoA + linoleate => pmet_HMR_0397_REV  (cytosol)
   Genes: ACSL4 or ACSBG1 or ACSL3 or ACSBG2 or SLC27A2 or ACSL1 or ACSL6 or ACSL5

124. (reversible) (arm)
   ATP + CoA + gamma-linolenate => pmet_HMR_0401_REV  (cytosol)
   Genes: ACSL4 or ACSBG1 or ACSL3 or ACSBG2 or SLC27A2 or ACSL1 or ACSL6 or ACSL5

125. (reversible) (arm)
   ATP + CoA + dihomo-gamma-linolenate => pmet_HMR_0405_REV  (cytosol)
   Genes: ACSL4 or ACSBG1 or ACSL3 or ACSBG2 or SLC27A2 or ACSL1 or ACSL6 or ACSL5

126. (reversible) (arm)
   arachidonate + ATP + CoA => pmet_HMR_0409_REV  (cytosol)
   Genes: ACSL4 or ACSBG1 or ACSL3 or ACSBG2 or SLC27A2 or ACSL1 or ACSL6 or ACSL5

127. (reversible) (arm)
   adrenic acid + ATP + CoA => pmet_HMR_0413_REV  (cytosol)
   Genes: ACSL4 or ACSBG1 or ACSL3 or ACSBG2 or SLC27A2 or ACSL1 or ACSL6 or ACSL5

128. (reversible) (arm)
   (9Z,12Z,15Z,18Z)-tetracosatetraenoyl-CoA + AMP + PPi => pmet_HMR_0417_REV  (cytosol)
   Genes: ACSL4 or ACSBG1 or ACSL3 or ACSBG2 or SLC27A2 or ACSL1 or ACSL6 or ACSL5

129. (reversible) (arm)
   (6Z,9Z,12Z,15Z,18Z)-tetracosapentaenoyl-CoA + AMP + PPi => pmet_HMR_0421_REV  (cytosol)
   Genes: ACSL4 or ACSBG1 or ACSL3 or ACSBG2 or SLC27A2 or ACSL1 or ACSL6 or ACSL5

130. (reversible) (arm)
   (4Z,7Z,10Z,13Z,16Z)-docosapentaenoyl-CoA + AMP + PPi => pmet_HMR_0425_REV  (cytosol)
   Genes: ACSL4 or ACSBG1 or ACSL3 or ACSBG2 or SLC27A2 or ACSL1 or ACSL6 or ACSL5

131. (reversible) (arm)
   (11Z,14Z)-eicosadienoyl-CoA + AMP + PPi => pmet_HMR_0429_REV  (cytosol)
   Genes: ACSL4 or ACSBG1 or ACSL3 or ACSBG2 or SLC27A2 or ACSL1 or ACSL6 or ACSL5

132. (reversible) (arm)
   (13Z,16Z)-docosadienoyl-CoA + AMP + PPi => pmet_HMR_0433_REV  (cytosol)
   Genes: ACSL4 or ACSBG1 or ACSL3 or ACSBG2 or SLC27A2 or ACSL1 or ACSL6 or ACSL5

133. (reversible) (arm)
   10,13,16-docosatriynoic acid + ATP + CoA => pmet_HMR_0437_REV  (cytosol)
   Genes: ACSL4 or ACSBG1 or ACSL3 or ACSBG2 or SLC27A2 or ACSL1 or ACSL6 or ACSL5

Genes: ACSM3, ACSM2B, ACSM1, ACSM5, ACSM2A, ACSM4, ACSL4, ACSBG1, ACSL3, ACSBG2, SLC27A2, ACSL1, ACSL6, ACSL5, ACOT2, ACOT4